One subsystem of ec042 (PaulineGHG/aucomana), a genome-scale metabolic model of an organism or community that the file does not name: 13 reactions and 26 genes.

1. NAD-dependent malic enzyme
   (S)-malate + NAD+ => pyruvate + CO2 + NADH  (cytosol)
   Genes: EC042_1612

2. phosphoenolpyruvate synthase (pyruvate, water dikinase (PEP synthase)
   H2O + ATP + pyruvate <=> 2 H+ + phosphate + phosphoenolpyruvate + AMP  (cytosol)
   Genes: EC042_1869

3. enolase
   2-phospho-D-glycerate <=> H2O + phosphoenolpyruvate  (cytosol)
   Genes: (EC042_1728) or (EC042_2978)

4. phosphoglycerate mutase 2
   2-phospho-D-glycerate <=> 3-phospho-D-glycerate  (cytosol)
   Genes: (EC042_0775) or (EC042_3922) or (EC042_4892)

5. phosphoglycerate kinase
   3-phospho-D-glycerate + ATP <=> 3-phospho-D-glyceroyl phosphate + ADP  (cytosol)
   Genes: EC042_3135

6. glyceraldehyde-3-phosphate dehydrogenase C
   D-glyceraldehyde 3-phosphate + phosphate + NAD+ <=> H+ + 3-phospho-D-glyceroyl phosphate + NADH  (cytosol)
   Genes: (EC042_1547) or (EC042_1945)

7. fructose-bisphosphate aldolase class 2
   β-D-fructose 1,6-bisphosphate <=> D-glyceraldehyde 3-phosphate + glycerone phosphate  (cytosol)
   Genes: (EC042_3134) or (EC042_2329) or (EC042_3768) or (EC042_1939)

8. triosephosphate isomerase
   D-glyceraldehyde 3-phosphate <=> glycerone phosphate  (cytosol)
   Genes: EC042_4293

9. fructose-1,6-bisphosphatase class II
   β-D-fructose 1,6-bisphosphate + H2O => phosphate + β-D-fructofuranose 6-phosphate  (cytosol)
   Genes: (EC042_4710) or (EC042_4299) or (EC042_3139) or (EC042_0785)

10. glucose-6-phosphate isomerase
   D-glucopyranose 6-phosphate <=> β-D-fructofuranose 6-phosphate  (cytosol)
   Genes: EC042_4395

11. NAD-dependent malic enzyme
   (S)-malate + NAD+ <=> H+ + oxaloacetate + NADH  (cytosol)
   Genes: (EC042_3521) or (EC042_1612) or (EC042_2451) or (EC042_0891) or (EC042_3881)

12. phosphoenolpyruvate carboxykinase [ATP]
   oxaloacetate + ATP => phosphoenolpyruvate + ADP + CO2  (cytosol)
   Genes: EC042_3664

13. NADP-dependent malic enzyme
   (S)-malate + NADP+ => pyruvate + CO2 + NADPH  (cytosol)
   Genes: EC042_2662

Subsystem: gluconeogenesis I